SRR22360818_bin.14 (ParkinsonLab/Chicken_microbiome): Glycolysis / Gluconeogenesis
Organism: an organism or community that the file does not name
6 reactions.
The model file names no subsystems; reactions are grouped by the subsystem or pathway that their identifiers have in BiGG, VMH, KEGG or MetaCyc, so a group may be only a fragment of its pathway.

1. Acetate:CoA ligase (ADP-forming), EC 6.2.1.13
   ATP + CoA + Acetate ⇌ ADP + Phosphate + Acetyl-CoA  (cytosol)
   KEGG R00229; MetaNetX MNXR106436

2. ATP:oxaloacetate carboxy-lyase (transphosphorylating;phosphoenolpyruvate-forming), EC 4.1.1.49
   ATP + Oxaloacetate ⇌ ADP + Phosphoenolpyruvate + CO2  (cytosol)
   KEGG R00341; MetaNetX MNXR103099

3. alpha-D-Glucose 1-phosphate 1,6-phosphomutase, EC 5.4.2.2, 2.7.5.1
   Glucose-1-phosphate ⇌ D-glucose-6-phosphate  (cytosol)
   KEGG R08639; MetaNetX MNXR102548

4. 2-Phospho-D-glycerate 2,3-phosphomutase, EC 5.4.2.11, 3.1.3.13
   2-Phospho-D-glycerate ⇌ 3-Phosphoglycerate  (cytosol)
   KEGG R01518; MetaNetX MNXR102547

5. beta-D-fructose-1,6-bisphosphate D-glyceraldehyde-3-phosphate-lyase (glycerone-phosphate-forming), EC 4.1.2.13, 4.1.2.7
   1,6-di-O-phosphonato-beta-D-fructofuranose ⇌ Glycerone-phosphate + Glyceraldehyde3-phosphate  (cytosol)

6. D-Glyceraldehyde-3-phosphate:NAD+ oxidoreductase(phosphorylating), EC 1.2.1.12
   NAD + Phosphate + Glyceraldehyde3-phosphate ⇌ H+ + NADH + 1,3-Bisphospho-D-glycerate  (cytosol)
   KEGG R01061; MetaNetX MNXR100040